AGORA2 Streptococcus pneumoniae 2071004: Tryptophan metabolism
Organism: Streptococcus pneumoniae 2071004
8 reactions and 11 genes.

1. anthranilate synthase, EC 4.1.3.27
   chorismate + L-glutamine => anthranilate + L-glutamate + proton + Pyruvate  (cytosol)
   Genes: 914135.3.1715_2.peg or 914135.3.1716_1.peg

2. anthranilate phosphoribosyltransferase, EC 2.4.2.18
   anthranilate + 5-Phospho-alpha-D-ribose 1-diphosphate => Diphosphate + N-(5-Phospho-D-ribosyl)anthranilate  (cytosol)
   Genes: 914135.3.1714_5.peg

3. phosphoribosylanthranilate isomerase, EC 5.3.1.24
   N-(5-Phospho-D-ribosyl)anthranilate <=> 1-(2-Carboxyphenylamino)-1-deoxy-D-ribulose 5-phosphate  (cytosol)
   Genes: 914135.3.1712_6.peg

4. indole-3-glycerol-phosphate synthase, EC 4.1.1.48
   1-(2-Carboxyphenylamino)-1-deoxy-D-ribulose 5-phosphate + proton => C-(3-Indolyl)-glycerol 3-phosphate + Carbon dioxide + Water  (cytosol)
   Genes: 914135.3.1713_9.peg

5. tryptophan synthase (indoleglycerol phosphate), EC 4.2.1.20
   C-(3-Indolyl)-glycerol 3-phosphate + L-serine => Glyceraldehyde 3-phosphate + Water + L-tryptophan  (cytosol)
   Genes: 914135.3.1710_10.peg or 914135.3.1711_11.peg

6. (1S,2R)-1-C-(indol-3-yl)glycerol 3-phosphate, EC 4.2.1.20
   C-(3-Indolyl)-glycerol 3-phosphate <=> Glyceraldehyde 3-phosphate + Indole  (cytosol)
   Genes: AMCSP07_RS11415 and AMCSP07_RS11410

7. tryptophan synthase (indole), EC 4.2.1.122, 4.2.1.20
   Indole + L-serine => Water + L-tryptophan  (cytosol)
   Genes: AMCSP07_RS11410 and AMCSP07_RS11415

8. anthranilate synthase 2, EC 4.1.3.27
   chorismate + Ammonium => anthranilate + Water + proton + Pyruvate  (cytosol)
   Genes: AMCSP07_RS11435 and AMCSP07_RS11440